A KEGG organism pathway
Organism: Leptospira interrogans serovar Lai IPAV (Prokaryotes > Bacteria > Spirochaetota > Leptospira)
Genes are placed on KEGG's reference pathway by orthology. The organism may not use every step.

## Genes
  rpoB (LIF_A2740): DNA-directed RNA polymerase subunit beta [K03043; EC 2.7.7.6]
  rpoC (LIF_A2739): DNA-directed RNA polymerase subunit beta' [K03046; EC 2.7.7.6]
  rpoA (LIF_A0628): RNA polymerase alpha subunit [K03040; EC 2.7.7.6]

Name of this pathway: RNA polymerase - Leptospira interrogans serovar Lai IPAV
KEGG pathway lie03020
Class: Genetic Information Processing > Transcription
